One subsystem of 1249656.3 (emmamglass/Bacterial_Pathogens_GENRE_Database), a genome-scale metabolic model of Ehrlichia chaffeensis str. Wakulla: 20 reactions and 2 genes.
The model file names no subsystems; reactions are grouped by the subsystem or pathway that their identifiers have in BiGG, VMH, KEGG or MetaCyc, so a group may be only a fragment of its pathway.
The model names genes by KEGG entries, such as myt:MYE_00095. These are probably homologs, not this organism's own genes.

reaction | equation | compartment | EC | gene rule | PMID
Trichloroethanol:NAD+ oxidoreductase | Chloral hydrate + NADH + H+ <=> Trichloroethanol + H2O + NAD | cytosol | 1.1.1.1 | myt:MYE_00095 | -
glutathione-S-transferase | 2,3-Epoxyaflatoxin B1 + GSH <=> Aflatoxin B1exo-8,9-epoxide-GSH | cytosol | 2.5.1.18 | ech:ECH_0847 | -
1,1-Dichloroethylene-Epoxide:Glutathione S-(Chloroepoxyethyl)Transferase [2-(S-Glutathionyl)Acetyl-Chloride-Forming] | 2,2-Dichlorooxirane + GSH <=> 2-(S-Glutathionyl)acetyl chloride + Cl- + H+ | cytosol | 2.5.1.18 | ech:ECH_0847 | -
Trichloroethene:Glutathione S-(1,2-Dichlorovinyl)Transferase | TCE + GSH <=> DCVG + H+ + Cl- | cytosol | 2.5.1.18 | ech:ECH_0847 | -
2-(S-Glutathionyl)Acetyl-Chloride:Glutathione 2-(S-Glutathionyl)Acetyltransferase | GSH + 2-(S-Glutathionyl)acetyl chloride <=> 2-(S-Glutathionyl)acetyl glutathione + H+ + Cl- | cytosol | 2.5.1.18 | ech:ECH_0847 | -
Chloroacetyl-Chloride:Glutathione S-Chloroacetyltransferase | Chloroacetyl chloride + GSH <=> S-(2-Chloroacetyl)glutathione + H+ + Cl- | cytosol | 2.5.1.18 | ech:ECH_0847 | -
1-Nitro-5-Hydroxy-6-Glutathionyl-5,6-Dihydronaphthalene Glutathione-Lyase (Epoxide-Forming) | 1-Nitronaphthalene-5,6-oxide + GSH <=> 1-Nitro-5-hydroxy-6-glutathionyl-5,6-dihydronaphthalene | cytosol | 2.5.1.18 | ech:ECH_0847 | -
1-Nitro-7-Hydroxy-8-Glutathionyl-7,8-Dihydronaphthalene Glutathione-Lyase (Epoxide-Forming) | 1-Nitronaphthalene-7,8-oxide + GSH <=> 1-Nitro-7-hydroxy-8-glutathionyl-7,8-dihydronaphthalene | cytosol | 2.5.1.18 | ech:ECH_0847 | -
2,3-Dihydro-2-S-Glutathionyl-3-Hydroxy Bromobenzene Glutathione-Lyase (Epoxide-Forming) | Bromobenzene-2,3-oxide + GSH <=> 2,3-Dihydro-2-S-glutathionyl-3-hydroxy bromobenzene | cytosol | 2.5.1.18 | ech:ECH_0847 | -
7,8-dihydro-7-hydroxy-8-S-glutathionyl-benzo[a]pyrene hydrolase | Benzo[a]pyrene-cis-7,8-dihydrodiol + GSH <=> 7,8-Dihydro-7-hydroxy-8-S-glutathionyl-benzo[a]pyrene + H2O | cytosol | 2.5.1.18 | ech:ECH_0847 | -
(1S)-Hydroxy-(2S)-Glutathionyl-1,2-Dihydronaphthalene Glutathione-Lyase (Epoxide-Forming) | (1S,2R)-Naphthalene epoxide + GSH <=> (1S)-Hydroxy-(2S)-glutathionyl-1,2-dihydronaphthalene | cytosol | 2.5.1.18 | ech:ECH_0847 | -
S-(2,2-Dichloro-1-Hydroxy)Ethyl-Glutathione 2,2-Dichloroacetaldehyde-Lyase (Glutathione-Forming) | 2,2-Dichloroacetaldehyde + GSH <=> S-(2,2-Dichloro-1-hydroxy)ethyl glutathione | cytosol | 2.5.1.18 | ech:ECH_0847 | -
4,5-Dihydro-4-Hydroxy-5-S-Glutathionyl-Benzo[A]Pyrene Glutathione-Lyase (Epoxide-Forming) | Benzo[a]pyrene-4,5-oxide + GSH <=> 4,5-Dihydro-4-hydroxy-5-S-glutathionyl-benzo[a]pyrene | cytosol | 2.5.1.18 | ech:ECH_0847 | -
2-Bromoacetaldehyde:Glutathione S-(Formylmethyl)Transferase | 2-Bromoacetaldehyde + GSH <=> HBr + S-(Formylmethyl)glutathione + H+ | cytosol | 2.5.1.18 | ech:ECH_0847 | -
1,2-Dibromoethane:Glutathione Ethylenetransferase | 1,2-Dibromoethane + GSH <=> Glutathione episulfonium ion + H+ + 2 HBr | cytosol | 2.5.1.18 | ech:ECH_0847 | -
(1R)-Glutathionyl-(2R)-Hydroxy-1,2-Dihydronaphthalene Glutathione-Lyase (Epoxide-Forming) | GSH + (1S,2R)-Naphthalene epoxide <=> (1R)-Glutathionyl-(2R)-hydroxy-1,2-dihydronaphthalene | cytosol | 2.5.1.18 | ech:ECH_0847 | -
3,4-Dihydro-3-Hydroxy-4-S-Glutathionyl Bromobenzene Glutathione-Lyase (Epoxide-Forming) | Bromobenzene-3,4-oxide + GSH <=> 3,4-Dihydro-3-hydroxy-4-S-glutathionyl bromobenzene | cytosol | 2.5.1.18 | ech:ECH_0847 | -
1-Nitro-5-Glutathionyl-6-Hydroxy-5,6-Dihydronaphthalene Glutathione-Lyase (Epoxide-Forming) | GSH + 1-Nitronaphthalene-5,6-oxide <=> 1-Nitro-5-glutathionyl-6-hydroxy-5,6-dihydronaphthalene | cytosol | 2.5.1.18 | ech:ECH_0847 | -
(1R)-Hydroxy-(2R)-Glutathionyl-1,2-Dihydronaphthalene Glutathione-Lyase (Epoxide-Forming) | (1R,2S)-Naphthalene epoxide + GSH <=> (1R)-Hydroxy-(2R)-glutathionyl-1,2-dihydronaphthalene | cytosol | 2.5.1.18 | ech:ECH_0847 | -
1-Nitro-7-Glutathionyl-8-Hydroxy-7,8-Dihydronaphthalene Glutathione-Lyase (Epoxide-Forming) | GSH + 1-Nitronaphthalene-7,8-oxide <=> 1-Nitro-7-glutathionyl-8-hydroxy-7,8-dihydronaphthalene | cytosol | 2.5.1.18 | ech:ECH_0847 | -

Genes: myt:MYE_00095, ech:ECH_0847

Subsystem: Metabolism of xenobiotics by cytochrome P450